One subsystem of bin9.mdl (vicru93/Community-scale-metabolic-modelling-in-AD), a genome-scale metabolic model of an organism or community that the file does not name: 6 reactions and 9 genes.
The model file names no subsystems; reactions are grouped by the subsystem or pathway that their identifiers have in BiGG, VMH, KEGG or MetaCyc, so a group may be only a fragment of its pathway.

1. Succinate:CoA ligase (ADP-forming), EC 6.2.1.5
   ATP + CoA + Succinate ⇌ ADP + Phosphate + Succinyl-CoA  (cytosol)
   Genes: Bifidobacterium_thermacidophilum.CDS.257 and Bifidobacterium_thermacidophilum.CDS.256_mRNA and Bifidobacterium_thermacidophilum.CDS.257_mRNA and Bifidobacterium_thermacidophilum.CDS.256

2. Isocitrate:NADP+ oxidoreductase (decarboxylating), EC 1.1.1.42
   NADP + Isocitrate ⇌ NADPH + H+ + Oxalosuccinate  (cytosol)
   Genes: Bifidobacterium_thermacidophilum.CDS.796_mRNA and Bifidobacterium_thermacidophilum.CDS.796

3. oxalosuccinate carboxy-lyase (2-oxoglutarate-forming), EC 4.1.1.-, 1.1.1.42
   H+ + Oxalosuccinate → CO2 + 2-Oxoglutarate  (cytosol)
   Genes: Bifidobacterium_thermacidophilum.CDS.796_mRNA and Bifidobacterium_thermacidophilum.CDS.796

4. isocitrate hydro-lyase (cis-aconitate-forming), EC 4.2.1.3
   Isocitrate ⇌ H2O + cis-Aconitate  (cytosol)
   Genes: Bifidobacterium_thermacidophilum.CDS.170

5. citrate hydro-lyase (cis-aconitate-forming), EC 4.2.1.3, 4.2.1.4
   Citrate ⇌ H2O + cis-Aconitate  (cytosol)
   Genes: Bifidobacterium_thermacidophilum.CDS.170

6. acetyl-CoA:oxaloacetate C-acetyltransferase (thioester-hydrolysing), EC 2.3.3.1, 4.1.3.7, 2.3.3.16, 2.3.3.3
   H2O + Acetyl-CoA + Oxaloacetate → CoA + H+ + Citrate  (cytosol)
   Genes: Bifidobacterium_thermacidophilum.CDS.1244_mRNA and Bifidobacterium_thermacidophilum.CDS.1244

Subsystem: Citrate cycle (TCA cycle)